AGORA2 Escherichia coli 75: NAD metabolism
Organism: Escherichia coli 75
20 reactions and 27 genes.

reaction | equation | compartment | EC | gene rule | PMID
L-aspartate oxidase | L-aspartate + H2O + O2 -> Hydrogen peroxide + Ammonium + Oxaloacetate | cytosol | 1.4.3.16 | EC75_RS13865 or WP_001094503.1 | -
L-aspartate oxidase | L-aspartate + Fumarate -> H+ + Iminoaspartate + Succinate | cytosol | 1.4.3.16 | - | -
quinolinate synthase | Dihydroxyacetone phosphate + Iminoaspartate -> 2 H2O + phosphate + quinolinate(2-) | cytosol | 4.1.99.- | 752788.3.3416.peg | -
Nicotinate-Nucleotide Diphosphorylase (Carboxylating) | 2 H+ + 5-Phospho-alpha-D-ribose 1-diphosphate + quinolinate(2-) -> CO2 + Nicotinate D-ribonucleotide + Diphosphate | cytosol | 2.4.2.19 | 752788.3.323.peg | -
Nicotinate-Nucleotide Adenylyltransferase | ATP + H+ + Nicotinate D-ribonucleotide -> Deamino-NAD+ + Diphosphate | cytosol | 2.7.7.1, 2.7.7.18 | 752788.3.3517.peg | -
NAD synthase (nh3) | ATP + Deamino-NAD+ + Ammonium -> AMP + H+ + NAD+ + Diphosphate | cytosol | 6.3.1.5, 6.3.5.1 | 752788.3.4104.peg | -
NAD Synthase (Glutamine-Hydrolysing) | ATP + Deamino-NAD+ + L-glutamine + H2O -> AMP + L-glutamate + H+ + NAD+ + Diphosphate | cytosol | 6.3.5.1 | WP_000970102.1 | -
Nicotinate-nucleotide dimethylbenzimidazole phosphoribosyltransferase | 5,6-Dimethylbenzimidazole + Nicotinate D-ribonucleotide -> N1-(5-Phospho-alpha-D-ribosyl)-5,6-dimethylbenzimidazole + H+ + Nicotinate | cytosol | 2.4.2.21 | EC75_RS00560 or WP_001193803.1 | -
NAPRTase | H+ + Nicotinate + 5-Phospho-alpha-D-ribose 1-diphosphate -> Nicotinate D-ribonucleotide + Diphosphate | cytosol | 2.4.2.11 | EC75_RS06080 or WP_001307697.1 | -
Nicotinate D-Ribonucleotide Phosphohydrolase | H2O + Nicotinate D-ribonucleotide -> Nicotinate D-ribonucleoside + phosphate | cytosol | 3.1.3.-, 3.1.3.5 | EC75_RS03950 | -
nucleotide phosphatase | H+ + Nicotinate + alpha-D-Ribose 1-phosphate <-> Nicotinate D-ribonucleoside + phosphate | cytosol | 2.4.2.1 | EC75_RS19365 or (WP_000224877.1 or WP_000084573.1) | -
L-aspartate oxidase | L-aspartate + O2 -> Hydrogen peroxide + H+ + Iminoaspartate | cytosol | 1.4.3.16 | 752788.3.1617.peg | -
NAD Kinase | ATP + NAD+ -> ADP + H+ + NADP+ | cytosol | 2.7.1.23 | EC75_RS10680 | -
NAD kinase (dTTP) | dTTP + NAD+ -> dTDP + H+ + NADP+ | cytosol | 2.7.1.23 | EC75_RS10680 | -
NADP phosphatase | H2O + NADP+ -> NAD+ + phosphate | cytosol | 3.1.3.-, 3.1.3.1, 3.1.3.2 | WP_001447080.1 | -
nicotinamide-nucleotide adenylyltransferase | ATP + H+ + NMN -> NAD+ + Diphosphate | cytosol | 2.7.7.1, 2.7.7.18 | EC75_RS19395 or EC75_RS04660 | -
NMN phosphatase | ADP + H+ + NMN -> ATP + N-Ribosylnicotinamide | cytosol | 3.1.3.2 | EC75_RS19395 or EC75_RS19565 | -
Purine-Nucleoside Phosphorylase | phosphate + N-Ribosylnicotinamide <-> H+ + Nicotinamide + alpha-D-Ribose 1-phosphate | cytosol | 2.4.2.-, 2.4.2.1 | EC75_RS19365 or (WP_000224877.1 or WP_000084573.1) | -
nicotinamidase | H2O + Nicotinamide -> Nicotinate + Ammonium | cytosol | 3.5.1.19 | EC75_RS01660 | -
NAD(P) transhydrogenase (B-specific) | NAD+ + NADPH <-> NADH + NADP+ | cytosol | 1.6.1.1 | (WP_001120810.1 or EC75_RS18750) or EC75_RS02490 or (EC75_RS02495 or WP_000014036.1) | -

Genes: EC75_RS13865, WP_001094503.1, 752788.3.1617.peg, EC75_RS10680, WP_001447080.1, 752788.3.4104.peg, WP_000970102.1, EC75_RS06080, WP_001307697.1, EC75_RS19395, EC75_RS04660, EC75_RS19565, EC75_RS01660, 752788.3.3517.peg, EC75_RS00560, WP_001193803.1, 752788.3.323.peg, EC75_RS19365, WP_000224877.1, WP_000084573.1, EC75_RS03950, 752788.3.3416.peg, WP_001120810.1, EC75_RS18750, EC75_RS02490, EC75_RS02495, WP_000014036.1